Nucleotide salvage pathway in Lactobacillus casei W56
Subsystem of AGORA2 Lactobacillus casei W56, a genome-scale metabolic model of Lactobacillus casei W56, version 2.01. It holds 4 reactions and 7 genes.
Reactions are grouped by the subsystem they have in other AGORA2 strains.

1. Adenine Phosphoribosyltransferase, EC 2.4.2.7, 2.4.2.8
   Adenine + 5-Phospho-alpha-D-ribose 1-diphosphate -> AMP + Diphosphate  (cytoplasm)
   Genes: BN194_RS08670 or WP_003565731.1

2. Guanine Phosphoribosyltransferase, EC 2.4.2.22, 2.4.2.7, 2.4.2.8
   Guanine + 5-Phospho-alpha-D-ribose 1-diphosphate -> GMP + Diphosphate  (cytoplasm)
   Genes: BN194_RS13260

3. Hypoxanthine Phosphoribosyltransferase (Hypoxanthine), EC 2.4.2.8
   Hypoxanthine + 5-Phospho-alpha-D-ribose 1-diphosphate -> IMP + Diphosphate  (cytoplasm)
   Genes: BN194_RS13260

4. uracil phosphoribosyltransferase, EC 2.4.2.9
   5-Phospho-alpha-D-ribose 1-diphosphate + uracil -> Diphosphate + UMP  (cytoplasm)
   Genes: BN194_RS08220 and (BN194_RS06775 or WP_003588094.1 or BN194_RS08220 or WP_003564957.1)

Genes: BN194_RS08670, WP_003565731.1, BN194_RS13260, BN194_RS08220, BN194_RS06775, WP_003588094.1, WP_003564957.1